# Biosynthesis of amino acids - Staphylococcus shinii
KEGG pathway spsd01230
Organism: Staphylococcus shinii (Prokaryotes > Bacteria > Bacilli > Staphylococcus)
Projected from a reference pathway through KEGG orthologs, so not all of it need apply to this organism.
Only part of this genome's gene assignments is listed here.
Class: Pathway map

This map presents a modular architecture of the biosynthesis pathways of twenty amino acids, which may be viewed as consisting of the core part and its extensions. The core part is the KEGG module for conversion of three-carbon compounds from glyceraldehyde-3P to pyruvate, together with the pathways around serine and glycine. This KEGG module is the most conserved one in the KEGG MODULE database and is found in almost all the completely sequenced genomes. The extensions are the pathways containing the reaction modules RM001, RM033, RM032, and RM002 for biosynthesis of branched-chain amino acids (left) and basic amino acids (bottom), and the pathways for biosynthesis of histidine and aromatic amino acids (top right). It is interesting to note that the so-called essential amino acids that cannot be synthesized in human and other organisms generally appear in these extensions. Furthermore, the bottom extension of basic amino acids appears to be most divergent containing multiple pathways for lysine biosynthesis and multiple gene sets for arginine biosynthesis.

## Valine/isoleucine biosynthesis, pyruvate => valine / 2-oxobutanoate => isoleucine (module M00019, complete in this genome)
(1) Pyruvate => (S)-2-Acetolactate. (S)-2-Acetolactate + CO2 <=> 2 Pyruvate (R00226, EC 2.2.1.6). Catalysed by acetolactate synthase I/II/III large subunit: ilvB (JMB28_04860); acetolactate synthase I/III small subunit: ilvN (JMB28_04855).
(2) (S)-2-Acetolactate <=> 3-Hydroxy-3-methyl-2-oxobutanoic acid (R05071, EC 1.1.1.86). Catalysed by ketol-acid reductoisomerase: ilvC (JMB28_04850).
(3) 3-Hydroxy-3-methyl-2-oxobutanoic acid => (R)-2,3-Dihydroxy-3-methylbutanoate. (R)-2,3-Dihydroxy-3-methylbutanoate + NADP+ <=> 3-Hydroxy-3-methyl-2-oxobutanoic acid + NADPH + H+ (R04440, EC 1.1.1.86). Catalysed by ketol-acid reductoisomerase: ilvC.
Alternative to steps 2-3: (S)-2-Acetolactate => (R)-2,3-Dihydroxy-3-methylbutanoate. (R)-2,3-Dihydroxy-3-methylbutanoate + NADP+ <=> (S)-2-Acetolactate + NADPH + H+ (R04439, EC 1.1.1.86). Catalysed by ketol-acid reductoisomerase: ilvC.
(4) (R)-2,3-Dihydroxy-3-methylbutanoate => 3-Methyl-2-oxobutanoic acid. (R)-2,3-Dihydroxy-3-methylbutanoate <=> 3-Methyl-2-oxobutanoic acid + H2O (R04441, EC 4.2.1.9). Catalysed by dihydroxy-acid dehydratase: ilvD (JMB28_04865), ilvD (JMB28_12565).
(5) 3-Methyl-2-oxobutanoic acid <=> L-Valine. L-Valine + 2-Oxoglutarate <=> 3-Methyl-2-oxobutanoic acid + L-Glutamate (R01214, EC 2.6.1.42). Catalysed by branched-chain amino acid aminotransferase: JMB28_11685.
(6) New starting compound: 2-Oxobutanoate => (S)-2-Aceto-2-hydroxybutanoate. Pyruvate + 2-Oxobutanoate <=> (S)-2-Aceto-2-hydroxybutanoate + CO2 (R08648, EC 2.2.1.6). Catalysed by acetolactate synthase I/II/III large subunit: ilvB; acetolactate synthase I/III small subunit: ilvN.
(7) (S)-2-Aceto-2-hydroxybutanoate <=> (R)-3-Hydroxy-3-methyl-2-oxopentanoate (R05069, EC 1.1.1.86). Catalysed by ketol-acid reductoisomerase: ilvC.
(8) (R)-3-Hydroxy-3-methyl-2-oxopentanoate => (R)-2,3-Dihydroxy-3-methylpentanoate. (R)-2,3-Dihydroxy-3-methylpentanoate + NADP+ <=> (R)-3-Hydroxy-3-methyl-2-oxopentanoate + NADPH + H+ (R05068, EC 1.1.1.86). Catalysed by ketol-acid reductoisomerase: ilvC.
(9) (R)-2,3-Dihydroxy-3-methylpentanoate => (S)-3-Methyl-2-oxopentanoic acid. (R)-2,3-Dihydroxy-3-methylpentanoate <=> (S)-3-Methyl-2-oxopentanoic acid + H2O (R05070, EC 4.2.1.9). Catalysed by dihydroxy-acid dehydratase: ilvD.
(10) (S)-3-Methyl-2-oxopentanoic acid <=> L-Isoleucine. L-Isoleucine + 2-Oxoglutarate <=> (S)-3-Methyl-2-oxopentanoic acid + L-Glutamate (R02199, EC 2.6.1.42). Catalysed by branched-chain amino acid aminotransferase: JMB28_11685.

## Methionine biosynthesis, aspartate => homoserine => methionine (module M00017, complete in this genome)
(1) L-Aspartate => 4-Phospho-L-aspartate. ATP + L-Aspartate <=> ADP + 4-Phospho-L-aspartate (R00480, EC 2.7.2.4). Catalysed by aspartate kinase: JMB28_07700, JMB28_08090.
(2) 4-Phospho-L-aspartate => L-Aspartate 4-semialdehyde. L-Aspartate 4-semialdehyde + Orthophosphate + NADP+ <=> 4-Phospho-L-aspartate + NADPH + H+ (R02291, EC 1.2.1.11). Catalysed by aspartate-semialdehyde dehydrogenase: JMB28_07695.
(3) L-Aspartate 4-semialdehyde => L-Homoserine. L-Homoserine + NAD+ <=> L-Aspartate 4-semialdehyde + NADH + H+ (R01773, EC 1.1.1.3). Catalysed by homoserine dehydrogenase: JMB28_08085. Alternatively: L-Homoserine + NADP+ <=> L-Aspartate 4-semialdehyde + NADPH + H+ (R01775, EC 1.1.1.3). Catalysed by homoserine dehydrogenase: JMB28_08085.
(4) L-Homoserine => O-Succinyl-L-homoserine. Succinyl-CoA + L-Homoserine <=> CoA + O-Succinyl-L-homoserine (R01777, EC 2.3.1.46). Catalysed by homoserine O-acetyltransferase/O-succinyltransferase: JMB28_00060.
(5) O-Succinyl-L-homoserine => L-Cystathionine. O-Succinyl-L-homoserine + L-Cysteine <=> L-Cystathionine + Succinate (R03260, EC 2.5.1.48). Catalysed by cystathionine gamma-synthase: JMB28_13380.
(6) From the product of step 3: L-Homoserine => O-Phospho-L-homoserine. ATP + L-Homoserine <=> ADP + O-Phospho-L-homoserine (R01771, EC 2.7.1.39). Catalysed by homoserine kinase: JMB28_08075.
(7) O-Phospho-L-homoserine => L-Cystathionine. Reaction R13363.
(8) L-Cystathionine => L-Homocysteine. L-Cystathionine + H2O <=> L-Homocysteine + Ammonia + Pyruvate (R01286, EC 4.4.1.13). Catalysed by cysteine-S-conjugate beta-lyase: JMB28_13385.
(9) L-Homocysteine => L-Methionine. 5-Methyltetrahydrofolate + L-Homocysteine <=> Tetrahydrofolate + L-Methionine (R00946, EC 2.1.1.13). Catalysed by methionine synthase / methylenetetrahydrofolate reductase (NADH): JMB28_13390. Alternatively: 5-Methyltetrahydropteroyltri-L-glutamate + L-Homocysteine <=> Tetrahydropteroyltri-L-glutamate + L-Methionine (R04405, EC 2.1.1.14). Catalysed by 5-methyltetrahydropteroyltriglutamate--homocysteine methyltransferase: metE (JMB28_13395).

## Shikimate pathway, phosphoenolpyruvate + erythrose-4P => chorismate (module M00022, complete in this genome)
(1) Phosphoenolpyruvate + D-Erythrose 4-phosphate => 2-Dehydro-3-deoxy-D-arabino-heptonate 7-phosphate. Phosphoenolpyruvate + D-Erythrose 4-phosphate + H2O <=> 2-Dehydro-3-deoxy-D-arabino-heptonate 7-phosphate + Orthophosphate (R01826, EC 2.5.1.54). Catalysed by 3-deoxy-7-phosphoheptulonate synthase / chorismate mutase: JMB28_06055.
(2) 2-Dehydro-3-deoxy-D-arabino-heptonate 7-phosphate => 3-Dehydroquinate. 2-Dehydro-3-deoxy-D-arabino-heptonate 7-phosphate <=> 3-Dehydroquinate + Orthophosphate (R03083, EC 4.2.3.4). Catalysed by 3-dehydroquinate synthase: JMB28_07315.
(3) 3-Dehydroquinate => 3-Dehydroshikimate. 3-Dehydroquinate <=> 3-Dehydroshikimate + H2O (R03084, EC 4.2.1.10). Catalysed by 3-dehydroquinate dehydratase I: JMB28_10215.
(4) 3-Dehydroshikimate => Shikimate. Shikimate + NADP+ <=> 3-Dehydroshikimate + NADPH + H+ (R02413, EC 1.1.1.25). Catalysed by shikimate dehydrogenase: aroE (JMB28_06715).
(5) Shikimate => Shikimate 3-phosphate. ATP + Shikimate <=> ADP + Shikimate 3-phosphate (R02412, EC 2.7.1.71). Catalysed by shikimate kinase: JMB28_06995.
(6) Shikimate 3-phosphate => 5-O-(1-Carboxyvinyl)-3-phosphoshikimate. Phosphoenolpyruvate + Shikimate 3-phosphate <=> Orthophosphate + 5-O-(1-Carboxyvinyl)-3-phosphoshikimate (R03460, EC 2.5.1.19). Catalysed by 3-phosphoshikimate 1-carboxyvinyltransferase: aroA (JMB28_07320).
(7) 5-O-(1-Carboxyvinyl)-3-phosphoshikimate => Chorismate. 5-O-(1-Carboxyvinyl)-3-phosphoshikimate <=> Chorismate + Orthophosphate (R01714, EC 4.2.3.5). Catalysed by chorismate synthase: aroC (JMB28_07310).

## Glycolysis, core module involving three-carbon compounds (module M00002, complete in this genome)
(1) Glycerone phosphate <=> D-Glyceraldehyde 3-phosphate. D-Glyceraldehyde 3-phosphate <=> Glycerone phosphate (R01015, EC 5.3.1.1). Catalysed by triosephosphate isomerase (TIM): JMB28_10485.
(2) D-Glyceraldehyde 3-phosphate <=> 3-Phospho-D-glyceroyl phosphate. D-Glyceraldehyde 3-phosphate + Orthophosphate + NAD+ <=> 3-Phospho-D-glyceroyl phosphate + NADH + H+ (R01061, EC 1.2.1.12, 1.2.1.59). Catalysed by glyceraldehyde 3-phosphate dehydrogenase (phosphorylating): gap (JMB28_10495); glyceraldehyde-3-phosphate dehydrogenase (NAD(P)+) (phosphorylating): gap (JMB28_06310). Alternatively: D-Glyceraldehyde 3-phosphate + Orthophosphate + NADP+ <=> 3-Phospho-D-glyceroyl phosphate + NADPH + H+ (R01063, EC 1.2.1.59). Catalysed by glyceraldehyde-3-phosphate dehydrogenase (NAD(P)+) (phosphorylating): gap.
(3) 3-Phospho-D-glyceroyl phosphate <=> 3-Phospho-D-glycerate. ATP + 3-Phospho-D-glycerate <=> ADP + 3-Phospho-D-glyceroyl phosphate (R01512, EC 2.7.2.3). Catalysed by phosphoglycerate kinase: JMB28_10490.
(4) 3-Phospho-D-glycerate <=> 2-Phospho-D-glycerate. 2-Phospho-D-glycerate <=> 3-Phospho-D-glycerate (R01518, EC 5.4.2.11, 5.4.2.12). Catalysed by 2,3-bisphosphoglycerate-dependent phosphoglycerate mutase: JMB28_03035, JMB28_12910; 2,3-bisphosphoglycerate-independent phosphoglycerate mutase: JMB28_10480.
(5) 2-Phospho-D-glycerate <=> Phosphoenolpyruvate. 2-Phospho-D-glycerate <=> Phosphoenolpyruvate + H2O (R00658, EC 4.2.1.11). Catalysed by enolase 1/2/3: eno (JMB28_10475).
(6) Phosphoenolpyruvate => Pyruvate. ATP + Pyruvate <=> ADP + Phosphoenolpyruvate (R00200, EC 2.7.1.40). Catalysed by pyruvate kinase: pyk (JMB28_06265).

## Tryptophan biosynthesis, chorismate => tryptophan (module M00023, complete in this genome)
(1) Chorismate => Anthranilate. Chorismate + Ammonia <=> Anthranilate + Pyruvate + H2O (R00985, EC 4.1.3.27). Catalysed by anthranilate synthase component I: JMB28_07810; anthranilate synthase component II: JMB28_07805. Alternatively: Chorismate + L-Glutamine <=> Anthranilate + Pyruvate + L-Glutamate (R00986, EC 4.1.3.27). Catalysed by anthranilate synthase component I: JMB28_07810; anthranilate synthase component II: JMB28_07805.
(2) Anthranilate => N-(5-Phospho-D-ribosyl)anthranilate. N-(5-Phospho-D-ribosyl)anthranilate + Diphosphate <=> Anthranilate + 5-Phospho-alpha-D-ribose 1-diphosphate (R01073, EC 2.4.2.18). Catalysed by anthranilate phosphoribosyltransferase: trpD (JMB28_07800).
(3) N-(5-Phospho-D-ribosyl)anthranilate <=> 1-(2-Carboxyphenylamino)-1-deoxy-D-ribulose 5-phosphate (R03509, EC 5.3.1.24). Catalysed by phosphoribosylanthranilate isomerase: JMB28_07790.
(4) 1-(2-Carboxyphenylamino)-1-deoxy-D-ribulose 5-phosphate => Indoleglycerol phosphate. 1-(2-Carboxyphenylamino)-1-deoxy-D-ribulose 5-phosphate <=> Indoleglycerol phosphate + CO2 + H2O (R03508, EC 4.1.1.48). Catalysed by indole-3-glycerol phosphate synthase: trpC (JMB28_07795).
(5) Indoleglycerol phosphate => L-Tryptophan. L-Serine + Indoleglycerol phosphate <=> L-Tryptophan + D-Glyceraldehyde 3-phosphate + H2O (R02722, EC 4.2.1.20). Catalysed by tryptophan synthase alpha chain: JMB28_07780; tryptophan synthase beta chain: trpB (JMB28_07785).

## Pentose phosphate pathway, non-oxidative phase, fructose-6P => ribose-5P (module M00007, complete in this genome)
(1) D-Fructose 6-phosphate + D-Glyceraldehyde 3-phosphate <=> D-Erythrose 4-phosphate + D-Xylulose 5-phosphate (R01067, EC 2.2.1.1). Catalysed by transketolase: tkt (JMB28_08010).
(2) D-Erythrose 4-phosphate + D-Fructose 6-phosphate <=> Sedoheptulose 7-phosphate + D-Glyceraldehyde 3-phosphate. Sedoheptulose 7-phosphate + D-Glyceraldehyde 3-phosphate <=> D-Erythrose 4-phosphate + D-Fructose 6-phosphate (R08575, EC 2.2.1.2). Catalysed by transaldolase: JMB28_05855.
(3) Sedoheptulose 7-phosphate + D-Glyceraldehyde 3-phosphate <=> D-Ribose 5-phosphate + D-Xylulose 5-phosphate (R01641, EC 2.2.1.1). Catalysed by transketolase: tkt.
(4) D-Xylulose 5-phosphate <=> D-Ribulose 5-phosphate. D-Ribulose 5-phosphate <=> D-Xylulose 5-phosphate (R01529, EC 5.1.3.1). Catalysed by ribulose-phosphate 3-epimerase: JMB28_08645.
(5) D-Ribulose 5-phosphate <=> D-Ribose 5-phosphate. D-Ribose 5-phosphate <=> D-Ribulose 5-phosphate (R01056, EC 5.3.1.6). Catalysed by ribose 5-phosphate isomerase A: JMB28_03515; ribose 5-phosphate isomerase B: rpiB (JMB28_03305).

## Formaldehyde assimilation, ribulose monophosphate pathway (module M00345, complete in this genome)
(1) D-Ribulose 5-phosphate + Formaldehyde <=> D-arabino-Hex-3-ulose 6-phosphate (R05338, EC 4.1.2.43). Catalysed by 3-hexulose-6-phosphate synthase: hxlA (JMB28_11605).
(2) D-arabino-Hex-3-ulose 6-phosphate <=> D-Fructose 6-phosphate (R05339, EC 5.3.1.27). Catalysed by 6-phospho-3-hexuloisomerase: hxlB (JMB28_11600), hxlB (JMB28_13760).
(3) D-Fructose 6-phosphate <=> D-Fructose 1,6-bisphosphate. ATP + D-Fructose 6-phosphate <=> ADP + D-Fructose 1,6-bisphosphate (R00756, EC 2.7.1.11). Catalysed by 6-phosphofructokinase 1: pfkA (JMB28_06260).
(4) D-Fructose 1,6-bisphosphate <=> D-Glyceraldehyde 3-phosphate. D-Fructose 1,6-bisphosphate <=> Glycerone phosphate + D-Glyceraldehyde 3-phosphate (R01068, EC 4.1.2.13). Catalysed by fructose-bisphosphate aldolase, class I: JMB28_01665; fructose-bisphosphate aldolase, class II: JMB28_04510.

## Citrate cycle, first carbon oxidation, oxaloacetate => 2-oxoglutarate (module M00010, complete in this genome)
(1) Oxaloacetate + Acetyl-CoA => Citrate. Citrate + CoA <=> Acetyl-CoA + H2O + Oxaloacetate (R00351, EC 2.3.3.1, 2.3.3.5). Catalysed by citrate synthase: JMB28_06275.
(2) Citrate => Isocitrate. Citrate <=> cis-Aconitate + H2O (R01325, EC 4.2.1.3). Catalysed by aconitate hydratase: acnA (JMB28_07970). Then: Isocitrate <=> cis-Aconitate + H2O (R01900, EC 4.2.1.3). Catalysed by aconitate hydratase: acnA. Alternatively: Citrate <=> Isocitrate (R01324, EC 4.2.1.3). Catalysed by aconitate hydratase: acnA.
(3) Isocitrate => 2-Oxoglutarate. Isocitrate + NADP+ <=> Oxalosuccinate + NADPH + H+ (R01899, EC 1.1.1.42). Catalysed by isocitrate dehydrogenase: icd (JMB28_06280). Then: Oxalosuccinate <=> 2-Oxoglutarate + CO2 (R00268, EC 1.1.1.42). Catalysed by isocitrate dehydrogenase: icd. Alternatively: Isocitrate + NADP+ <=> 2-Oxoglutarate + CO2 + NADPH + H+ (R00267, EC 1.1.1.42). Catalysed by isocitrate dehydrogenase: icd.

## Arginine biosynthesis, ornithine => arginine (module M00844, complete in this genome)
(1) Carbamoyl phosphate + L-Ornithine => L-Citrulline. Carbamoyl phosphate + L-Ornithine <=> Orthophosphate + L-Citrulline (R01398, EC 2.1.3.3). Catalysed by ornithine carbamoyltransferase: argF (JMB28_01785).
(2) L-Citrulline + L-Aspartate => N-(L-Arginino)succinate. ATP + L-Citrulline + L-Aspartate <=> AMP + Diphosphate + N-(L-Arginino)succinate (R01954, EC 6.3.4.5). Catalysed by argininosuccinate synthase: JMB28_09845.
(3) N-(L-Arginino)succinate => L-Arginine + Fumarate. N-(L-Arginino)succinate <=> Fumarate + L-Arginine (R01086, EC 4.3.2.1). Catalysed by argininosuccinate lyase: argH (JMB28_09850).

## Cysteine biosynthesis, serine => cysteine (module M00021, complete in this genome)
(1) L-Serine => O-Acetyl-L-serine. L-Serine + Acetyl-CoA <=> O-Acetyl-L-serine + CoA (R00586, EC 2.3.1.30). Catalysed by serine O-acetyltransferase: cysE (JMB28_12115).
(2) O-Acetyl-L-serine + Hydrogen sulfide => L-Cysteine. O-Acetyl-L-serine + Hydrogen sulfide <=> L-Cysteine + Acetate (R00897, EC 2.5.1.47). Catalysed by cysteine synthase: cysK (JMB28_12275).

## Lysine biosynthesis, acetyl-DAP pathway, aspartate => lysine (module M00525, partly present)
(1) L-Aspartate => 4-Phospho-L-aspartate. Reaction R00480 (JMB28_07700, JMB28_08090), as in step 1 of module M00017.
(2) 4-Phospho-L-aspartate => L-Aspartate 4-semialdehyde. Reaction R02291 (JMB28_07695), as in step 2 of module M00017.
(3) L-Aspartate 4-semialdehyde => (2S,4S)-4-Hydroxy-2,3,4,5-tetrahydrodipicolinate. L-Aspartate 4-semialdehyde + Pyruvate <=> (2S,4S)-4-Hydroxy-2,3,4,5-tetrahydrodipicolinate + H2O (R10147, EC 4.3.3.7). Catalysed by 4-hydroxy-tetrahydrodipicolinate synthase: JMB28_07690.
(4) (2S,4S)-4-Hydroxy-2,3,4,5-tetrahydrodipicolinate => 2,3,4,5-Tetrahydrodipicolinate. 2,3,4,5-Tetrahydrodipicolinate + NAD+ + H2O <=> (2S,4S)-4-Hydroxy-2,3,4,5-tetrahydrodipicolinate + NADH + H+ (R04198, EC 1.17.1.8). Catalysed by 4-hydroxy-tetrahydrodipicolinate reductase: JMB28_07685. Alternatively: 2,3,4,5-Tetrahydrodipicolinate + NADP+ + H2O <=> (2S,4S)-4-Hydroxy-2,3,4,5-tetrahydrodipicolinate + NADPH + H+ (R04199, EC 1.17.1.8). Catalysed by 4-hydroxy-tetrahydrodipicolinate reductase: JMB28_07685.
(5) 2,3,4,5-Tetrahydrodipicolinate => N-Acetyl-L-2-amino-6-oxopimelate. 2,3,4,5-Tetrahydrodipicolinate + Acetyl-CoA + H2O <=> N-Acetyl-L-2-amino-6-oxopimelate + CoA (R04364, EC 2.3.1.89). Catalysed by tetrahydrodipicolinate N-acetyltransferase: dapD (JMB28_07680).
(6) N-Acetyl-L-2-amino-6-oxopimelate => N6-Acetyl-LL-2,6-diaminoheptanedioate. N6-Acetyl-LL-2,6-diaminoheptanedioate + 2-Oxoglutarate <=> N-Acetyl-L-2-amino-6-oxopimelate + L-Glutamate (R04467, EC 2.6.1.-). Catalysed by aminotransferase: JMB28_09445.
(7) N6-Acetyl-LL-2,6-diaminoheptanedioate => LL-2,6-Diaminoheptanedioate. Reaction R02733.
(8) LL-2,6-Diaminoheptanedioate => meso-2,6-Diaminoheptanedioate. Reaction R02735.
(9) meso-2,6-Diaminoheptanedioate => L-Lysine. meso-2,6-Diaminoheptanedioate <=> L-Lysine + CO2 (R00451, EC 4.1.1.20). Catalysed by diaminopimelate decarboxylase: lysA (JMB28_07665).

## Histidine biosynthesis, PRPP => histidine (module M00026, partly present)
(1) 5-Phospho-alpha-D-ribose 1-diphosphate => 1-(5-Phospho-D-ribosyl)-ATP. 1-(5-Phospho-D-ribosyl)-ATP + Diphosphate <=> ATP + 5-Phospho-alpha-D-ribose 1-diphosphate (R01071, EC 2.4.2.17). Catalysed by ATP phosphoribosyltransferase: JMB28_02805.
(2) 1-(5-Phospho-D-ribosyl)-ATP => Phosphoribosyl-AMP. 1-(5-Phospho-D-ribosyl)-ATP + H2O <=> Phosphoribosyl-AMP + Diphosphate (R04035, EC 3.6.1.31). Catalysed by phosphoribosyl-AMP cyclohydrolase / phosphoribosyl-ATP pyrophosphohydrolase: JMB28_02770.
(3) Phosphoribosyl-AMP => 5-(5-Phospho-D-ribosylaminoformimino)-1-(5-phosphoribosyl)-imidazole-4-carboxamide. Phosphoribosyl-AMP + H2O <=> 5-(5-Phospho-D-ribosylaminoformimino)-1-(5-phosphoribosyl)-imidazole-4-carboxamide (R04037, EC 3.5.4.19). Catalysed by phosphoribosyl-AMP cyclohydrolase / phosphoribosyl-ATP pyrophosphohydrolase: JMB28_02770.
(4) 5-(5-Phospho-D-ribosylaminoformimino)-1-(5-phosphoribosyl)-imidazole-4-carboxamide <=> N-(5'-Phospho-D-1'-ribulosylformimino)-5-amino-1-(5''-phospho-D-ribosyl)-4-imidazolecarboxamide (R04640, EC 5.3.1.16). Catalysed by phosphoribosylformimino-5-aminoimidazole carboxamide ribotide isomerase: JMB28_02780.
(5) N-(5'-Phospho-D-1'-ribulosylformimino)-5-amino-1-(5''-phospho-D-ribosyl)-4-imidazolecarboxamide => D-erythro-1-(Imidazol-4-yl)glycerol 3-phosphate. N-(5'-Phospho-D-1'-ribulosylformimino)-5-amino-1-(5''-phospho-D-ribosyl)-4-imidazolecarboxamide + L-Glutamine <=> D-erythro-1-(Imidazol-4-yl)glycerol 3-phosphate + 1-(5'-Phosphoribosyl)-5-amino-4-imidazolecarboxamide + L-Glutamate (R04558, EC 4.3.2.10). Catalysed by imidazole glycerol-phosphate synthase subunit HisF: hisF (JMB28_02775); imidazole glycerol-phosphate synthase subunit HisH: hisH (JMB28_02785).
(6) D-erythro-1-(Imidazol-4-yl)glycerol 3-phosphate => 3-(Imidazol-4-yl)-2-oxopropyl phosphate. D-erythro-1-(Imidazol-4-yl)glycerol 3-phosphate <=> 3-(Imidazol-4-yl)-2-oxopropyl phosphate + H2O (R03457, EC 4.2.1.19). Catalysed by imidazoleglycerol-phosphate dehydratase: hisB (JMB28_02790).
(7) 3-(Imidazol-4-yl)-2-oxopropyl phosphate => L-Histidinol phosphate. L-Histidinol phosphate + 2-Oxoglutarate <=> 3-(Imidazol-4-yl)-2-oxopropyl phosphate + L-Glutamate (R03243, EC 2.6.1.9). Catalysed by histidinol-phosphate aminotransferase: JMB28_02795, hisC (JMB28_10780).
(8) L-Histidinol phosphate => L-Histidinol. Reaction R03013.
(9) L-Histidinol => L-Histidinal. L-Histidinol + NAD+ <=> L-Histidinal + NADH + H+ (R03012, EC 1.1.1.23). Catalysed by histidinol dehydrogenase: JMB28_02800.
(10) L-Histidinal => L-Histidine. L-Histidinal + H2O + NAD+ <=> L-Histidine + NADH + H+ (R01163, EC 1.1.1.23). Catalysed by histidinol dehydrogenase: JMB28_02800.

## Cysteine biosynthesis, methionine => cysteine (module M00609, partly present)
(1) L-Methionine => S-Adenosyl-L-methionine. Orthophosphate + Diphosphate + S-Adenosyl-L-methionine <=> ATP + L-Methionine + H2O (R00177, EC 2.5.1.6). Catalysed by S-adenosylmethionine synthetase: JMB28_05825.
(2) S-Adenosyl-L-methionine => S-Adenosyl-L-homocysteine. Reaction R10404.
(3) S-Adenosyl-L-homocysteine => S-Ribosyl-L-homocysteine. S-Adenosyl-L-homocysteine + H2O <=> S-Ribosyl-L-homocysteine + Adenine (R00194, EC 3.2.2.9). Catalysed by adenosylhomocysteine nucleosidase: mtnN (JMB28_06700).
(4) S-Ribosyl-L-homocysteine => L-Homocysteine. S-Ribosyl-L-homocysteine <=> (S)-4,5-Dihydroxypentane-2,3-dione + L-Homocysteine (R01291, EC 4.4.1.21). Catalysed by S-ribosylhomocysteine lyase: JMB28_04465.
(5) L-Homocysteine => L-Cystathionine. O-Acetyl-L-serine + L-Homocysteine <=> L-Cystathionine + Acetate (R10305, EC 2.5.1.134). Catalysed by cystathionine beta-synthase (O-acetyl-L-serine): JMB28_01920.
(6) L-Cystathionine => L-Cysteine. L-Cystathionine + H2O <=> L-Cysteine + Ammonia + 2-Oxobutanoate (R01001, EC 4.4.1.1). Catalysed by cystathionine gamma-lyase / homocysteine desulfhydrase: JMB28_01925.

## Ornithine biosynthesis, glutamate => ornithine (module M00028, partly present)
(1) L-Glutamate => N-Acetyl-L-glutamate. Acetyl-CoA + L-Glutamate <=> CoA + N-Acetyl-L-glutamate (R00259, EC 2.3.1.1). Catalysed by glutamate N-acetyltransferase / amino-acid N-acetyltransferase: argJ (JMB28_01740).
(2) N-Acetyl-L-glutamate => N-Acetyl-L-glutamate 5-phosphate. ATP + N-Acetyl-L-glutamate <=> ADP + N-Acetyl-L-glutamate 5-phosphate (R02649, EC 2.7.2.8). Catalysed by acetylglutamate kinase: argB (JMB28_01745).
(3) N-Acetyl-L-glutamate 5-phosphate => N-Acetyl-L-glutamate 5-semialdehyde. N-Acetyl-L-glutamate 5-semialdehyde + Orthophosphate + NADP+ <=> N-Acetyl-L-glutamate 5-phosphate + NADPH + H+ (R03443, EC 1.2.1.38). Catalysed by N-acetyl-gamma-glutamyl-phosphate reductase: JMB28_01735.
(4) N-Acetyl-L-glutamate 5-semialdehyde => N-Acetylornithine. Reaction R02283.
(5) N-Acetylornithine => L-Ornithine. N-Acetylornithine + L-Glutamate <=> L-Ornithine + N-Acetyl-L-glutamate (R02282, EC 2.3.1.35). Catalysed by glutamate N-acetyltransferase / amino-acid N-acetyltransferase: argJ.

## Phenylalanine biosynthesis, chorismate => phenylpyruvate => phenylalanine (module M00024, partly present)
(1) Chorismate <=> Prephenate (R01715, EC 5.4.99.5). Catalysed by chorismate mutase: JMB28_06495; 3-deoxy-7-phosphoheptulonate synthase / chorismate mutase: JMB28_06055.
(2) Prephenate => Phenylpyruvate. Prephenate <=> Phenylpyruvate + H2O + CO2 (R01373, EC 4.2.1.51). Catalysed by prephenate dehydratase: JMB28_05095.
(3) Phenylpyruvate => L-Phenylalanine. L-Phenylalanine + 2-Oxoglutarate <=> Phenylpyruvate + L-Glutamate (R00694, EC 2.6.1.9). Catalysed by histidinol-phosphate aminotransferase: JMB28_02795, hisC.

## Tyrosine biosynthesis, chorismate => HPP => tyrosine (module M00025, partly present)
(1) Chorismate => Prephenate. Reaction R01715 (JMB28_06495, JMB28_06055), as in step 1 of module M00024.
(2) Prephenate => 3-(4-Hydroxyphenyl)pyruvate. Prephenate + NAD+ <=> 3-(4-Hydroxyphenyl)pyruvate + CO2 + NADH + H+ (R01728, EC 1.3.1.12). Catalysed by prephenate dehydrogenase: JMB28_07865.
(3) 3-(4-Hydroxyphenyl)pyruvate => L-Tyrosine. L-Tyrosine + 2-Oxoglutarate <=> 3-(4-Hydroxyphenyl)pyruvate + L-Glutamate (R00734, EC 2.6.1.9). Catalysed by histidinol-phosphate aminotransferase: JMB28_02795, hisC.

## Isoleucine biosynthesis, pyruvate => 2-oxobutanoate (module M00535, partly present)
(1) Pyruvate => (R)-2-Methylmalate. Reaction R07399.
(2) (R)-2-Methylmalate => 2-Methylmaleate. (R)-2-Methylmalate <=> 2-Methylmaleate + H2O (R03896, EC 4.2.1.35). Catalysed by 3-isopropylmalate/(R)-2-methylmalate dehydratase large subunit: leuC (JMB28_04835); 3-isopropylmalate/(R)-2-methylmalate dehydratase small subunit: leuD (JMB28_04830).
(3) 2-Methylmaleate => D-erythro-3-Methylmalate. 2-Methylmaleate + H2O <=> D-erythro-3-Methylmalate (R03898, EC 4.2.1.35). Catalysed by 3-isopropylmalate/(R)-2-methylmalate dehydratase large subunit: leuC; 3-isopropylmalate/(R)-2-methylmalate dehydratase small subunit: leuD.
(4) D-erythro-3-Methylmalate => 2-Oxobutanoate. 2-Oxobutanoate + CO2 + NADH + H+ <=> D-erythro-3-Methylmalate + NAD+ (R00994, EC 1.1.1.85). Catalysed by 3-isopropylmalate dehydrogenase: leuB (JMB28_04840).

## Further reactions
N-Succinyl-LL-2,6-diaminoheptanedioate => LL-2,6-Diaminoheptanedioate. N-Succinyl-LL-2,6-diaminoheptanedioate + H2O <=> Succinate + LL-2,6-Diaminoheptanedioate (R02734, EC 3.5.1.18). Catalysed by succinyl-diaminopimelate desuccinylase: JMB28_01045, JMB28_01750, JMB28_02380, JMB28_02470, pepV (JMB28_05985).
L-Threonine => 2-Oxobutanoate. L-Threonine <=> 2-Oxobutanoate + Ammonia (R00996, EC 4.3.1.19). Catalysed by threonine dehydratase: ilvA (JMB28_04825).
L-Arginine => L-Ornithine + Urea. L-Arginine + H2O <=> L-Ornithine + Urea (R00551, EC 3.5.3.1). Catalysed by arginase: JMB28_00705, rocF (JMB28_04310).
O-Phospho-L-homoserine => L-Threonine. O-Phospho-L-homoserine + H2O <=> L-Threonine + Orthophosphate (R01466, EC 4.2.3.1). Catalysed by threonine synthase: JMB28_08080.
(S)-1-Pyrroline-5-carboxylate => L-Proline. L-Proline + NADP+ <=> (S)-1-Pyrroline-5-carboxylate + NADPH + H+ (R01251, EC 1.5.1.2). Catalysed by pyrroline-5-carboxylate reductase: proC (JMB28_07165).
3-Phospho-D-glycerate <=> 3-Phosphonooxypyruvate. 3-Phospho-D-glycerate + NAD+ <=> 3-Phosphonooxypyruvate + NADH + H+ (R01513, EC 1.1.1.95). Catalysed by D-3-phosphoglycerate dehydrogenase / 2-oxoglutarate reductase: JMB28_06115.
L-Arogenate => L-Phenylalanine. L-Arogenate <=> L-Phenylalanine + H2O + CO2 (R00691, EC 4.2.1.51). Catalysed by prephenate dehydratase: JMB28_05095.
D-Ribose 5-phosphate => 5-Phospho-alpha-D-ribose 1-diphosphate. ATP + D-Ribose 5-phosphate <=> AMP + 5-Phospho-alpha-D-ribose 1-diphosphate (R01049, EC 2.7.6.1). Catalysed by ribose-phosphate pyrophosphokinase: JMB28_12340.
Pyruvate => Oxaloacetate. ATP + Pyruvate + HCO3- <=> ADP + Orthophosphate + Oxaloacetate (R00344, EC 6.4.1.1). Catalysed by pyruvate carboxylase: JMB28_09100.
3-Methyl-2-oxobutanoic acid => alpha-Isopropylmalate. alpha-Isopropylmalate + CoA <=> Acetyl-CoA + 3-Methyl-2-oxobutanoic acid + H2O (R01213, EC 2.3.3.13). Catalysed by 2-isopropylmalate synthase: JMB28_04845.
alpha-Isopropylmalate => (2R,3S)-3-Isopropylmalate. (2R,3S)-3-Isopropylmalate <=> alpha-Isopropylmalate (R10170, EC 4.2.1.33). Catalysed by 3-isopropylmalate/(R)-2-methylmalate dehydratase large subunit: leuC; 3-isopropylmalate/(R)-2-methylmalate dehydratase small subunit: leuD.
(2R,3S)-3-Isopropylmalate => 4-Methyl-2-oxopentanoate. (2R,3S)-3-Isopropylmalate + NAD+ <=> 4-Methyl-2-oxopentanoate + CO2 + NADH + H+ (R10052, EC 1.1.1.85). Catalysed by 3-isopropylmalate dehydrogenase: leuB.
L-Glutamate => L-Glutamine. ATP + L-Glutamate + Ammonia <=> ADP + Orthophosphate + L-Glutamine (R00253, EC 6.3.1.2). Catalysed by glutamine synthetase: JMB28_01035, glnA (JMB28_08160).
L-Glutamine => L-Glutamate. 2 L-Glutamate + NADP+ <=> L-Glutamine + 2-Oxoglutarate + NADPH + H+ (R00114, EC 1.4.1.13). Catalysed by glutamate synthase (NADPH) large chain: gltB (JMB28_12520); glutamate synthase (NADPH) small chain: JMB28_12515.
Glycine <=> L-Serine. 5,10-Methylenetetrahydrofolate + Glycine + H2O <=> Tetrahydrofolate + L-Serine (R00945, EC 2.1.2.1). Catalysed by glycine hydroxymethyltransferase: JMB28_04570.
L-Serine => Pyruvate. L-Serine <=> Pyruvate + Ammonia (R00220, EC 4.3.1.17, 4.3.1.19). Catalysed by L-serine dehydratase: sdaAA (JMB28_08615), sdaAB (JMB28_08620); threonine dehydratase: ilvA.
(S)-1-Pyrroline-5-carboxylate => L-Proline. L-Proline + NAD+ <=> (S)-1-Pyrroline-5-carboxylate + NADH + H+ (R01248, EC 1.5.1.2). Catalysed by pyrroline-5-carboxylate reductase: proC.
O-Phospho-L-serine => L-Cysteine. O-Phospho-L-serine + Hydrogen sulfide <=> L-Cysteine + Orthophosphate (R07274, EC 2.5.1.47). Catalysed by cysteine synthase: cysK.
L-Histidinol => L-Histidine. L-Histidinol + 2 NAD+ + H2O <=> L-Histidine + 2 NADH + 2 H+ (R01158, EC 1.1.1.23). Catalysed by histidinol dehydrogenase: JMB28_02800.
L-Leucine <=> 4-Methyl-2-oxopentanoate. L-Leucine + 2-Oxoglutarate <=> 4-Methyl-2-oxopentanoate + L-Glutamate (R01090, EC 2.6.1.42). Catalysed by branched-chain amino acid aminotransferase: JMB28_11685.

## Modules complete in this genome
Valine/isoleucine biosynthesis, pyruvate => valine / 2-oxobutanoate => isoleucine (M00019)
Cysteine biosynthesis, serine => cysteine (M00021)
Shikimate pathway, phosphoenolpyruvate + erythrose-4P => chorismate (M00022)
Tryptophan biosynthesis, chorismate => tryptophan (M00023)
Formaldehyde assimilation, ribulose monophosphate pathway (M00345)
Citrate cycle, first carbon oxidation, oxaloacetate => 2-oxoglutarate (M00010)
Glycolysis, core module involving three-carbon compounds (M00002)
PRPP biosynthesis, ribose-5P => PRPP (M00005)
Pentose phosphate pathway, non-oxidative phase, fructose-6P => ribose-5P (M00007)
Methionine biosynthesis, aspartate => homoserine => methionine (M00017)
Threonine biosynthesis, aspartate => homoserine => threonine (M00018)
Isoleucine biosynthesis, threonine => 2-oxobutanoate => isoleucine (M00570)
Pentose phosphate pathway, archaea, fructose-6P => ribose-5P (M00580)
Leucine biosynthesis, 2-oxoisovalerate => 2-oxoisocaproate (M00432)
Arginine biosynthesis, ornithine => arginine (M00844)
